One subsystem of EColiGenomeScale (ECGS) (klamt-lab/CommModelPy), a genome-scale metabolic model of an organism or community that the file does not name: 16 reactions.
The model file names no subsystems; reactions are grouped by the subsystem or pathway that their identifiers have in BiGG, VMH, KEGG or MetaCyc, so a group may be only a fragment of its pathway.

reaction | equation | compartment | EC | gene rule | PMID
Dihydroxy-acid dehydratase (2,3-dihydroxy-3-methylbutanoate) | (R)-2,3-Dihydroxy-3-methylbutanoate => 3-Methyl-2-oxobutanoate + H2O | cytosol | 4.2.1.9 | - | -
2-isopropylmalate synthase | 3-Methyl-2-oxobutanoate + Acetyl-CoA + H2O => 3-Carboxy-3-hydroxy-4-methylpentanoate + CoenzymeA + H+ | cytosol | 2.3.3.13 | - | -
2-isopropylmalate hydratase | 2-Isopropylmaleate + H2O <=> 3-Carboxy-3-hydroxy-4-methylpentanoate | cytosol | 4.2.1.33 | - | -
Valine transaminase | 2-Oxoglutarate + L-Valine <=> 3-Methyl-2-oxobutanoate + L-Glutamate | cytosol | 2.6.1.42, 2.6.1.6 | - | -
Valine-pyruvate aminotransferase | 3-Methyl-2-oxobutanoate + L-Alanine <=> Pyruvate + L-Valine | cytosol | 2.6.1.66 | - | -
2-aceto-2-hydroxybutanoate synthase | 2-Oxobutanoate + H+ + Pyruvate => (S)-2-Aceto-2-hydroxybutanoate + CO2 | cytosol | 2.2.1.6 | - | -
Ketol-acid reductoisomerase (2-Acetolactate) | (S)-2-Aceto-2-hydroxybutanoate + H+ + Nicotinamideadeninedinucleotidephosphate-reduced <=> (R)-2,3-Dihydroxy-3-methylpentanoate + Nicotinamideadeninedinucleotidephosphate | cytosol | 1.1.1.86 | - | -
Dihydroxy-acid dehydratase (2,3-dihydroxy-3-methylpentanoate) | (R)-2,3-Dihydroxy-3-methylpentanoate => (S)-3-Methyl-2-oxopentanoate + H2O | cytosol | 4.2.1.9 | - | -
Isoleucine transaminase | 2-Oxoglutarate + L-Isoleucine <=> (S)-3-Methyl-2-oxopentanoate + L-Glutamate | cytosol | 2.6.1.42 | - | -
Leucine transaminase (irreversible) | 4-Methyl-2-oxopentanoate + L-Glutamate => 2-Oxoglutarate + L-Leucine | cytosol | 2.6.1.42, 2.6.1.6, 2.6.1.67 | - | -
Ketol-acid reductoisomerase (2,3-dihydroxy-3-methylbutanoate) | (R)-2,3-Dihydroxy-3-methylbutanoate + Nicotinamideadeninedinucleotidephosphate <=> (S)-2-Acetolactate + H+ + Nicotinamideadeninedinucleotidephosphate-reduced | cytosol | 1.1.1.383, 1.1.1.86 | - | -
Acetolactate synthase | H+ + 2 Pyruvate => (S)-2-Acetolactate + CO2 | cytosol | 2.2.1.6 | - | -
3-isopropylmalate dehydrogenase | 3-Carboxy-2-hydroxy-4-methylpentanoate + Nicotinamideadeninedinucleotide => 3-Carboxy-4-methyl-2-oxopentanoate + H+ + Nicotinamideadeninedinucleotide-reduced | cytosol | 1.1.1.85 | - | -
2-Oxo-4-methyl-3-carboxypentanoate decarboxylation | 3-Carboxy-4-methyl-2-oxopentanoate + H+ => 4-Methyl-2-oxopentanoate + CO2 | cytosol | 1.1.1.85 | - | -
3-isopropylmalate dehydratase | 3-Carboxy-2-hydroxy-4-methylpentanoate <=> 2-Isopropylmaleate + H2O | cytosol | 4.2.1.33 | - | -
L-threonine deaminase | L-Threonine => 2-Oxobutanoate + Ammonium | cytosol | 4.3.1.19 | - | -

Subsystem: Valine, leucine, and isoleucine metabolism